Organism: Saccharomyces cerevisiae S288C
Source: YMDB

## Reactions of these enzymes among the pathway's metabolites
1. PA(14:1(9Z)/16:1(9Z)) + Hydrogen Ion + Cytidine triphosphate => Pyrophosphate + CDP-DG(14:1(9Z)/16:1(9Z)); enzyme: Phosphatidate cytidylyltransferase (CDS1), Phosphatidate cytidylyltransferase, mitochondrial (TAM41)
2. CDP-DG(14:1(9Z)/16:1(9Z)) + Glycerol 3-phosphate => PGP(14:1(9Z)/16:1(9Z)) + Hydrogen Ion + Cytidine monophosphate; enzyme: CDP-diacylglycerol--glycerol-3-phosphate 3-phosphatidyltransferase (PGS1)
3. PGP(14:1(9Z)/16:1(9Z)) + Water => Phosphate + PG(14:1(9Z)/16:1(9Z)); enzyme: Phosphatidylglycerophosphatase GEP4, mitochondrial (GEP4)
4. PG(14:1(9Z)/16:1(9Z)) + CDP-DG(18:1(9Z)/20:1(11Z)) => Cytidine monophosphate + Hydrogen Ion + CL(14:1(9Z)/16:1(9Z)/18:1(9Z)/20:1(11Z)); enzyme: Cardiolipin synthase (CRD1)
5. CL(14:1(9Z)/16:1(9Z)/18:1(9Z)/20:1(11Z)) => 1-MLCL(0:0/16:0/16:0/16:0); enzyme: Cld1p (N1P9W4)
6. 2-MLCL(16:0/16:0/16:0/0:0) => CL(14:1(9Z)/16:1(9Z)/18:1(9Z)/20:1(11Z)); enzyme: Taz1p (N1NWI7)

## Proteins
Probable 1-acyl-sn-glycerol-3-phosphate acyltransferase (SLC1, YDL052C, P33333); Glycerol-3-phosphate O-acyltransferase 1 (GPT1, YBL011W, P32784); Glycerol-3-phosphate O-acyltransferase 2 (GPT2, YKR067W, P36148); Lysophospholipid acyltransferase (ALE1, YOR175C, Q08548); CDP-diacylglycerol--glycerol-3-phosphate 3-phosphatidyltransferase (PGS1, YCL004W, P25578); Phosphatidate cytidylyltransferase (CDS1, YBR029C, P38221); Cardiolipin synthase (CRD1, YDL142C, Q07560); Lipase 5 (TGL5, YOR081C, Q12043); Lipase 4 (TGL4, YKR089C, P36165); Phosphatidylglycerophosphatase GEP4, mitochondrial (GEP4, YHR100C, P38812); Taz1p (N1NWI7); Cld1p (N1P9W4); Mitochondrial distribution and morphology protein 35 (MDM35, YKL053C-A, O60200); Mitochondrial distribution and morphology protein 10 (MDM10, YAL010C, P18409); Maintenance of mitochondrial morphology protein 1 (MMM1, YLL006W, P41800); Mitochondrial distribution and morphology protein 34 (MDM34, YGL219C, P53083); Phosphatidate cytidylyltransferase, mitochondrial (TAM41, YGR046W, P53230); Protein UPS1, mitochondrial (UPS1, YLR193C, Q05776); Lysophosphatidic acid:oleoyl-CoA acyltransferase 1 (LOA1, YPR139C, Q06508); Mitochondrial distribution and morphology protein 12 (MDM12, YOL009C, Q92328)

## Metabolites
Coenzyme A; Glycerol 3-phosphate; Pyrophosphate; LPA(16:0/0:0); Cytidine triphosphate; Palmityl-CoA; Dihydroxyacetone phosphate; Cytidine monophosphate; NADPH; NADP; hexadec-2-enoyl-CoA; palmitoyl-CoA; hydron; water; phosphate; PA(16:0/16:1(9Z)); CL(14:1(9Z)/16:1(9Z)/18:1(9Z)/20:1(11Z)); 1-MLCL(0:0/16:0/16:0/16:0); 2-MLCL(16:0/16:0/16:0/0:0); CDP-DG(14:1(9Z)/16:1(9Z)); CDP-DG(18:1(9Z)/20:1(11Z)); PA(14:1(9Z)/16:1(9Z)); PGP(14:1(9Z)/16:1(9Z)); PG(14:1(9Z)/16:1(9Z)); Glycerone phosphate

Pathway: Cardiolipin Biosynthesis CL(14:1(9Z)/16:1(9Z)/18:1(9Z)/20:1(11Z)) (PW011243)